AGORA2 Escherichia coli MP021017 6: Geraniol degradation
Organism: Escherichia coli MP021017 6
4 reactions and 9 genes.

1. geranyl-diphosphate diphosphate-lyase [(3R)-linalool-forming]
   Geranyl diphosphate + H2O <-> (3R)-Linalool + Diphosphate  (cytosol)
   Genes: WP_000424181.1 or ECMP0210176_RS05315

2. geranial:NAD+ oxidoreductase
   H2O + NAD+ + trans-Citral <-> Geranic acid + 2 H+ + NADH  (cytosol)
   Genes: WP_001397942.1 or WP_001410637.1 or ECMP0210176_RS19580

3. 3-hydroxy-5-methylhex-4-enoyl-CoA:NAD+ oxidoreductase
   3-Hydroxy-5-methylhex-4-enoyl-CoA + NAD+ <-> 5-Methyl-3-oxo-4-hexenoyl-CoA + H+ + NADH  (cytosol)
   Genes: ECMP0210176_RS13520 or ECMP0210176_RS22010

4. 3-hydroxy-3-(4-methylpent-3-en-1-yl)glutaryl-CoA acetate-lyase
   3-Hydroxy-3-(4-methylpent-3-en-1-yl)glutaryl-CoA <-> 7-Methyl-3-oxo-6-octenoyl-CoA + Acetate  (cytosol)
   Genes: ECMP0210176_RS18525 or WP_000224714.1